A KEGG organism pathway
Organism: Planococcus koreensis (Prokaryotes > Bacteria > Bacilli > Planococcus)
Projected from a reference pathway through KEGG orthologs, so not all of it need apply to this organism.
Only part of this genome's gene assignments is listed here.

Reactions:
* N6-(1,2-Dicarboxyethyl)-AMP => AMP. N6-(1,2-Dicarboxyethyl)-AMP <=> Fumarate + AMP (R01083, EC 4.3.2.2). Catalysed by adenylosuccinate lyase: purB (ACM1PH_15615).
* Xanthosine 5'-phosphate => GMP. ATP + Xanthosine 5'-phosphate + Ammonia <=> AMP + Diphosphate + GMP (R01230, EC 6.3.5.2). Catalysed by GMP synthase (glutamine-hydrolysing): guaA (ACM1PH_15570).
* Xanthosine 5'-phosphate => GMP. ATP + Xanthosine 5'-phosphate + L-Glutamine + H2O <=> AMP + Diphosphate + GMP + L-Glutamate (R01231, EC 6.3.5.2). Catalysed by GMP synthase (glutamine-hydrolysing): guaA.
* UMP <=> UDP. ATP + UMP <=> ADP + UDP (R00158, EC 2.7.4.22). Catalysed by uridylate kinase: pyrH (ACM1PH_03625).
* Hypoxanthine => IMP. IMP + Diphosphate <=> Hypoxanthine + 5-Phospho-alpha-D-ribose 1-diphosphate (R01132, EC 2.4.2.8). Catalysed by hypoxanthine phosphoribosyltransferase: hpt (ACM1PH_11170).
* Guanine => GMP. GMP + Diphosphate <=> Guanine + 5-Phospho-alpha-D-ribose 1-diphosphate (R01229, EC 2.4.2.8). Catalysed by hypoxanthine phosphoribosyltransferase: hpt.
* Uracil => UMP. UMP + Diphosphate <=> Uracil + 5-Phospho-alpha-D-ribose 1-diphosphate (R00966, EC 2.4.2.9). Catalysed by uracil phosphoribosyltransferase: upp (ACM1PH_07110).
* Xanthine => Xanthosine 5'-phosphate. Xanthosine 5'-phosphate + Diphosphate <=> Xanthine + 5-Phospho-alpha-D-ribose 1-diphosphate (R02142, EC 2.4.2.8). Catalysed by hypoxanthine phosphoribosyltransferase: hpt.

The pathway described above: Nucleotide metabolism - Planococcus koreensis
KEGG pathway pkw01232
Class: Pathway map
